# Lipopolysaccharide biosynthesis - Rhizobium sp. S41
KEGG pathway rhv00540
Organism: Rhizobium sp. S41 (Prokaryotes > Bacteria > Alphaproteobacteria > Rhizobium)
Derived from the reference map by orthology, which does not show that the pathway is active here.
Class: Metabolism > Glycan biosynthesis and metabolism

KDO2-lipid A biosynthesis, Raetz pathway, LpxL-LpxM type (module M00060, partly present)
(1) UDP-N-acetyl-alpha-D-glucosamine => UDP-3-O-(3-hydroxytetradecanoyl)-N-acetylglucosamine. (3R)-3-Hydroxytetradecanoyl-[acyl-carrier protein] + UDP-N-acetyl-alpha-D-glucosamine <=> Acyl-carrier protein + UDP-3-O-(3-hydroxytetradecanoyl)-N-acetylglucosamine (R04567, EC 2.3.1.129). Catalysed by UDP-N-acetylglucosamine acyltransferase: BA939_01700.
(2) UDP-3-O-(3-hydroxytetradecanoyl)-N-acetylglucosamine => UDP-3-O-(3-hydroxytetradecanoyl)-D-glucosamine. UDP-3-O-(3-hydroxytetradecanoyl)-N-acetylglucosamine + H2O <=> UDP-3-O-(3-hydroxytetradecanoyl)-D-glucosamine + Acetate (R04587, EC 3.5.1.108). Catalysed by UDP-3-O-[3-hydroxymyristoyl] N-acetylglucosamine deacetylase: BA939_04920.
(3) UDP-3-O-(3-hydroxytetradecanoyl)-D-glucosamine => UDP-2,3-bis(3-hydroxytetradecanoyl)glucosamine. UDP-3-O-(3-hydroxytetradecanoyl)-D-glucosamine + (3R)-3-Hydroxytetradecanoyl-[acyl-carrier protein] <=> UDP-2,3-bis(3-hydroxytetradecanoyl)glucosamine + Acyl-carrier protein (R04550, EC 2.3.1.191). Catalysed by UDP-3-O-[3-hydroxymyristoyl] glucosamine N-acyltransferase: BA939_01690.
(4) UDP-2,3-bis(3-hydroxytetradecanoyl)glucosamine => Lipid X. UDP-2,3-bis(3-hydroxytetradecanoyl)glucosamine + H2O <=> UMP + Lipid X (R04549, EC 3.6.1.54). Catalysed by UDP-2,3-diacylglucosamine hydrolase: BA939_01705.
(5) UDP-2,3-bis(3-hydroxytetradecanoyl)glucosamine + Lipid X => Lipid A disaccharide. UDP-2,3-bis(3-hydroxytetradecanoyl)glucosamine + Lipid X <=> UDP + Lipid A disaccharide (R04606, EC 2.4.1.182). Catalysed by lipid-A-disaccharide synthase: BA939_01710.
(6) Lipid A disaccharide => 2,3,2'3'-Tetrakis(3-hydroxytetradecanoyl)-D-glucosaminyl-1,6-beta-D-glucosamine 1,4'-bisphosphate. ATP + Lipid A disaccharide <=> ADP + 2,3,2'3'-Tetrakis(3-hydroxytetradecanoyl)-D-glucosaminyl-1,6-beta-D-glucosamine 1,4'-bisphosphate (R04657, EC 2.7.1.130). Catalysed by tetraacyldisaccharide 4'-kinase: BA939_12435.
(7) 2,3,2'3'-Tetrakis(3-hydroxytetradecanoyl)-D-glucosaminyl-1,6-beta-D-glucosamine 1,4'-bisphosphate => 3-Deoxy-D-manno-octulosonyl-lipid IV(A). 2,3,2'3'-Tetrakis(3-hydroxytetradecanoyl)-D-glucosaminyl-1,6-beta-D-glucosamine 1,4'-bisphosphate + CMP-3-deoxy-D-manno-octulosonate <=> 3-Deoxy-D-manno-octulosonyl-lipid IV(A) + CMP (R04658, EC 2.4.99.12). Catalysed by 3-deoxy-D-manno-octulosonic-acid transferase: BA939_12425.
(8) 3-Deoxy-D-manno-octulosonyl-lipid IV(A) => KDO2-lipid IVA. 3-Deoxy-D-manno-octulosonyl-lipid IV(A) + CMP-3-deoxy-D-manno-octulosonate <=> KDO2-lipid IVA + CMP (R05074, EC 2.4.99.13). Catalysed by 3-deoxy-D-manno-octulosonic-acid transferase: BA939_12425.
(9) KDO2-lipid IVA => Lauroyl-KDO2-lipid IV(A). Dodecanoyl-[acyl-carrier protein] + KDO2-lipid IVA <=> Lauroyl-KDO2-lipid IV(A) + Acyl-carrier protein (R05146, EC 2.3.1.241). Catalysed by Kdo2-lipid IVA lauroyltransferase/acyltransferase: BA939_02630.
(10) Lauroyl-KDO2-lipid IV(A) => KDO2-lipid A. Reaction R05075. No gene is listed for this step.

Further reactions
* 1-Dephospho-KDO2-lipid A => 1-PEtN-KDO2-lipid A. Phosphatidylethanolamine + 1-Dephospho-KDO2-lipid A <=> Diacylglycerol + 1-PEtN-KDO2-lipid A (R12202, EC 2.7.8.43). Catalysed by lipid A ethanolaminephosphotransferase: BA939_15380, BA939_20990.
* Lipid IVB => Deacyl-lipid IVB. Lipid IVB + H2O <=> Deacyl-lipid IVB + (R)-3-Hydroxymyristic acid (R12198, EC 3.1.1.-). Catalysed by lipid A 3-O-deacylase: BA939_03910, BA939_14830.
* 2,3,2'3'-Tetrakis(3-hydroxytetradecanoyl)-D-glucosaminyl-1,6-beta-D-glucosamine 1,4'-bisphosphate => Deacyl-lipid IVA. 2,3,2'3'-Tetrakis(3-hydroxytetradecanoyl)-D-glucosaminyl-1,6-beta-D-glucosamine 1,4'-bisphosphate + H2O <=> Deacyl-lipid IVA + (R)-3-Hydroxymyristic acid (R12199, EC 3.1.1.-). Catalysed by lipid A 3-O-deacylase: BA939_03910, BA939_14830.
* KDO2-lipid A => KDO2-lipid A 1-(2-aminoethyl diphosphate). Phosphatidylethanolamine + KDO2-lipid A <=> Diacylglycerol + KDO2-lipid A 1-(2-aminoethyl diphosphate) (R11555, EC 2.7.8.43). Catalysed by lipid A ethanolaminephosphotransferase: BA939_15380, BA939_20990.
* KDO2-lipid A 1-(2-aminoethyl diphosphate) => KDO2-lipid A 1,4'-bis(2-aminoethyl diphosphate). Phosphatidylethanolamine + KDO2-lipid A 1-(2-aminoethyl diphosphate) <=> Diacylglycerol + KDO2-lipid A 1,4'-bis(2-aminoethyl diphosphate) (R11557, EC 2.7.8.43). Catalysed by lipid A ethanolaminephosphotransferase: BA939_15380, BA939_20990.
* Octadecanoyl-[acyl-carrier protein] + H. pylori KDO2-lipid IVA <=> Stearoyl-KDO2-lipid IVA + Acyl-carrier protein (R12193, EC 2.3.1.-). Catalysed by Kdo2-lipid IVA lauroyltransferase/acyltransferase: BA939_02630.
* 3-Deoxy-D-manno-octulosonyl-lipid IV(A) + CMP-3-deoxy-D-manno-octulosonate <=> Di[3-deoxy-D-manno-octulosonyl]-lipid IV(A) + CMP (R06285, EC 2.4.99.13). Catalysed by 3-deoxy-D-manno-octulosonic-acid transferase: BA939_12425.
